AGORA2 Sarcina nov ERR171266: Vitamin B6 metabolism
Organism: Sarcina nov ERR171266
7 reactions and 4 genes.

1. Erythrose 4-phosphate dehydrogenase (E4PD), EC 1.2.1.72
   D-Erythrose 4-phosphate + Water + Nicotinamide adenine dinucleotide ⇌ 4-Phospho-D-erythronate + 2 proton + Nicotinamide adenine dinucleotide - reduced  (cytosol)
   Genes: ERR171266.contigs.RAST.CDS.3597
   MetaNetX MNXR1822

2. Pyridoxine biosynthesis glutamine amidotransferase (PLPS), EC 2.4.2.-
   Glyceraldehyde 3-phosphate + L-glutamine + D-ribulose 5-phosphate(2-) → L-glutamate + 3 Water + proton + hydrogenphosphate + Pyridoxal 5-phosphate  (cytosol)
   MetaNetX MNXR79873

3. O-Phospho-4-hydroxy-L-threonine:2-oxoglutarate aminotransferase (OHPBAT), EC 2.6.1.52
   L-glutamate + 2-Oxo-3-hydroxy-4-phosphobutanoate ⇌ 2-Oxoglutarate + O-Phospho-4-hydroxy-L-threonine  (cytosol)
   Genes: ERR171266.contigs.RAST.CDS.1077
   MetaNetX MNXR32039

4. 4-Hydroxy-L-threonine synthase (4HTHRS), EC 4.2.3.1
   Water + O-Phospho-4-hydroxy-L-threonine → 4-Hydroxy-L-threonine + hydrogenphosphate  (cytosol)
   Genes: ERR171266.contigs.RAST.CDS.2763
   MetaNetX MNXR239

5. Pyridoxamine Kinase (PYDAMK), EC 2.7.1.35
   ATP + Pyridoxamine → ADP + proton + Pyridoxamine 5-phosphate  (cytosol)
   Genes: ERR171266.contigs.RAST.CDS.2433
   Rhea 25107; KEGG R02493; MetaNetX MNXR103357

6. Pyridoxal Kinase (PYDXK), EC 2.7.1.35
   ATP + Pyridoxal → ADP + proton + Pyridoxal 5-phosphate  (cytosol)
   Genes: ERR171266.contigs.RAST.CDS.2433
   Rhea 10227; KEGG R00174; MetaNetX MNXR103361

7. Pyridoxine Kinase (PYDXNK), EC 2.7.1.35
   ATP + Pyridoxine → ADP + proton + Pyridoxine 5-phosphate  (cytosol)
   Genes: ERR171266.contigs.RAST.CDS.2433
   Rhea 25111; KEGG R01909; MetaNetX MNXR103362

Genes: ERR171266.contigs.RAST.CDS.2763, ERR171266.contigs.RAST.CDS.3597, ERR171266.contigs.RAST.CDS.1077, ERR171266.contigs.RAST.CDS.2433